Lactobacillus pentosus strain RI-031 (Tjmoutinho/Lactobacillus): Ascorbate and aldarate metabolism
Organism: Lactiplantibacillus pentosus
4 reactions and 3 genes.
The model file names no subsystems; reactions are grouped by the subsystem or pathway that their identifiers have in BiGG, VMH, KEGG or MetaCyc, so a group may be only a fragment of its pathway.

- D-Mucic acid => H2O + 5-Dehydro-4-deoxy-D-glucarate in the cytosol. galactarate hydro-lyase (5-dehydro-4-deoxy-D-glucarate-forming) (EC 4.2.1.42), encoded by 1589_._20_._peg_._510.
- D-Glucarate => H2O + 2-Dehydro-3-deoxy-D-glucarate in the cytosol. D-glucarate hydro-lyase (EC 4.2.1.40), encoded by 1589_._20_._peg_._1675.
- D-Glucarate => H2O + 5-Dehydro-4-deoxy-D-glucarate in the cytosol. D-Glucarate hydro-lyase (EC 4.2.1.40), encoded by 1589_._20_._peg_._1675.
- Phosphate + H+ + GDP-L-galactose <=> GDP + L-Galactose 1-phosphate in the cytosol. rxn07493 (EC 2.7.7.-, 2.7.7.69), encoded by 1589_._20_._peg_._1537.